One subsystem of Mergem of draft translated to metanetx (mergem v1.1.0) (natJimenez/eukaryo_methods), a genome-scale metabolic model of an organism or community that the file does not name: 3 reactions and 10 genes.
The model file names no subsystems; reactions are grouped by the subsystem or pathway that their identifiers have in BiGG, VMH, KEGG or MetaCyc, so a group may be only a fragment of its pathway.

- D-glucopyranose 6-phosphate + NADP+ -> 6-phospho D-glucono-1,5-lactone + NADPH + H+ in the cytosol. glucose-6-phosphate dehydrogenase, encoded by gp_EGW__ONE____ONE____THREE____EIGHT____ZERO______FOUR____SIX______ONE__ or gp_EGV__NINE____SIX____SIX____ZERO____SEVEN______FOUR____SIX______ONE__.
- D-threo-isocitrate + NADP+ <-> 2-oxoglutarate + CO2 + NADPH in the cytosol. isocitrate dehydrogenase, encoded by gp_EGW__ZERO____FIVE____THREE____NINE____SIX______FOUR____SIX______ONE__ or gp_EGV__NINE____FOUR____SEVEN____ONE____FOUR______FOUR____SIX______ONE__ or gp_EGW__ONE____THREE____FIVE____THREE____SIX______FOUR____SIX______ONE__ or gp_EGV__NINE____ONE____TWO____EIGHT____ONE______FOUR____SIX______ONE__ or gp_EGW__ONE____FOUR____ZERO____NINE____ONE______FOUR____SIX______ONE__.
- NAD+ + ATP -> H+ + NADP+ + ADP in the cytosol. NAD kinase, encoded by gp_EGW__ZERO____ZERO____THREE____THREE____EIGHT______FOUR____SIX______ONE__ or gp_EGW__ZERO____FOUR____ONE____FIVE____FOUR______FOUR____SIX______ONE__ or gp_EGV__NINE____SEVEN____FIVE____FIVE____SEVEN______FOUR____SIX______ONE__.

Genes: gp_EGW__ONE____ONE____THREE____EIGHT____ZERO______FOUR____SIX______ONE__, gp_EGV__NINE____SIX____SIX____ZERO____SEVEN______FOUR____SIX______ONE__, gp_EGW__ZERO____FIVE____THREE____NINE____SIX______FOUR____SIX______ONE__, gp_EGV__NINE____FOUR____SEVEN____ONE____FOUR______FOUR____SIX______ONE__, gp_EGW__ONE____THREE____FIVE____THREE____SIX______FOUR____SIX______ONE__, gp_EGV__NINE____ONE____TWO____EIGHT____ONE______FOUR____SIX______ONE__, gp_EGW__ONE____FOUR____ZERO____NINE____ONE______FOUR____SIX______ONE__, gp_EGW__ZERO____ZERO____THREE____THREE____EIGHT______FOUR____SIX______ONE__, gp_EGW__ZERO____FOUR____ONE____FIVE____FOUR______FOUR____SIX______ONE__, gp_EGV__NINE____SEVEN____FIVE____FIVE____SEVEN______FOUR____SIX______ONE__

Subsystem: NAD/NADP-NADH/NADPH cytosolic interconversion (yeast)